De Novo Triacylglycerol Biosynthesis TG(24:0/22:5(4Z,7Z,10Z,13Z,16Z)/18:3(9Z,12Z,15Z)) (SMP0020507, PW021382)

Organism: Homo sapiens
Category: Metabolite Pathway / Metabolic

Description
A triglyceride (TG, triacylglycerol, TAG, or triacylglyceride) is an ester derived from glycerol and three fatty acids. Triglycerides are the main constituents of body fat in humans and other animals, as well as vegetable fat. They are also present in the blood to enable the bidirectional transference of adipose fat and blood glucose from the liver, and are a major component of human skin oils. (Wikipedia) De novo biosynthesis of triglycerides is also known as the phosphatidic acid pathway, and it is mainly associated with the liver and adipose tissue. All membrane-localized enzymes are coloured dark green in the image. First, dihydroxyacetone phosphate (or glycerone phosphate) from glycolysis is used by the cytosolic enzyme glycerol-3-phosphate dehydrogenase [NAD(+)] to synthesize sn-glycerol 3-phosphate. Second, the mitochondrial outer membrane enzyme glycerol-3-phosphate acyltransferase esterifies an acyl-group to the sn-1 position of sn-glycerol 3-phosphate to form 1-acyl-sn-glycerol 3-phosphate (lysophosphatidic acid or LPA). The next three steps are localized to the endoplasmic reticulum membrane. The enzyme 1-acyl-sn-glycerol-3-phosphate acyltransferase converts LPA into phosphatidic acid (1,2-diacyl-sn-glycerol 3-phosphate) by esterifying an acyl-group to the sn-2 position of the glycerol backbone. Next, magnesium-dependent phosphatidate phosphatase catalyzes the conversion of phosphatidic acid into diacylglycerol. Last, the enzyme diacylglycerol O-acyltransferase synthesizes triacylglycerol from diacylglycerol and a fatty acyl-CoA.

Steps
1. NADH + Dihydroxyacetone phosphate + Hydrogen Ion => NAD + Glycerol 3-phosphate; catalyst: Glycerol-3-phosphate dehydrogenase [NAD(+)], cytoplasmic (GPD1)
2. Tetracosanoyl-CoA + Glycerol 3-phosphate => Coenzyme A + LPA(24:0/0:0); catalyst: Glycerol-3-phosphate acyltransferase 1, mitochondrial (GPAM)
3. Osbondoyl-CoA + LPA(24:0/0:0) => Coenzyme A + PA(24:0/22:5(4Z,7Z,10Z,13Z,16Z)); catalyst: 1-acyl-sn-glycerol-3-phosphate acyltransferase alpha (AGPAT1)
4. Water + PA(24:0/22:5(4Z,7Z,10Z,13Z,16Z)) => Phosphate + DG(24:0/22:5(4Z,7Z,10Z,13Z,16Z)/0:0); catalyst: Phosphatidate phosphatase LPIN1 (LPIN1)
5. alpha-Linolenoyl-CoA + DG(24:0/22:5(4Z,7Z,10Z,13Z,16Z)/0:0) => Coenzyme A + TG(24:0/22:5(4Z,7Z,10Z,13Z,16Z)/18:3(9Z,12Z,15Z)); catalyst: Diacylglycerol O-acyltransferase 1 (DGAT1)

Linked pathways
Glycolysis via Dihydroxyacetone phosphate

Proteins
Glycerol-3-phosphate acyltransferase 1, mitochondrial (GPAM, Q9HCL2); Glycerol-3-phosphate dehydrogenase [NAD(+)], cytoplasmic (GPD1, P21695); 1-acyl-sn-glycerol-3-phosphate acyltransferase alpha (AGPAT1, Q99943); Diacylglycerol O-acyltransferase 1 (DGAT1, O75907); Phosphatidate phosphatase LPIN1 (LPIN1, Q14693)

Metabolites
Coenzyme A; DG(24:0/22:5(4Z,7Z,10Z,13Z,16Z)/0:0); Dihydroxyacetone phosphate; Glycerol 3-phosphate; Hydrogen Ion; LPA(24:0/0:0); NAD; NADH; Osbondoyl-CoA; PA(24:0/22:5(4Z,7Z,10Z,13Z,16Z)); Phosphate; TG(24:0/22:5(4Z,7Z,10Z,13Z,16Z)/18:3(9Z,12Z,15Z)); Tetracosanoyl-CoA; Water; alpha-Linolenoyl-CoA

References
PMID 18238778, PMID 21873652, PMID 16214399, PMID 8944226, PMID 24549054, PMID 7772607, PMID 14702039, PMID 17974005